AGORA2 Salmonella enterica subsp enterica serovar Muenchen str 2009K 0951: Vitamin B6 metabolism
Organism: Salmonella enterica subsp enterica serovar Muenchen str 2009K 0951
14 reactions and 20 genes.

1. Erythrose 4-phosphate dehydrogenase (E4PD), EC 1.2.1.72
   D-Erythrose 4-phosphate + H2O + NAD+ ⇌ 4-Phospho-D-erythronate + 2 H+ + NADH  (cytosol)
   Genes: L097_RS24250 or (L097_RS05625 or WP_000218338.1)
   MetaNetX MNXR1822

2. Erythronate 4-phosphate (4per) dehydrogenase (PERD), EC 1.1.1.290
   4-Phospho-D-erythronate + NAD+ ⇌ H+ + NADH + 2-Oxo-3-hydroxy-4-phosphobutanoate  (cytosol)
   Genes: 1328333.3.4091_3.peg
   MetaNetX MNXR4160

3. O-Phospho-4-hydroxy-L-threonine:2-oxoglutarate aminotransferase (OHPBAT), EC 2.6.1.52
   L-glutamate + 2-Oxo-3-hydroxy-4-phosphobutanoate ⇌ 2-Oxoglutarate + O-Phospho-4-hydroxy-L-threonine  (cytosol)
   Genes: 1328333.3.4615.peg
   MetaNetX MNXR32039

4. 4-Hydroxy-L-threonine synthase (4HTHRS), EC 4.2.3.1
   H2O + O-Phospho-4-hydroxy-L-threonine → 4-Hydroxy-L-threonine + phosphate  (cytosol)
   Genes: L097_RS11720 or WP_023197801.1
   MetaNetX MNXR239

5. NAD-dependent threonine 4-phosphate dehydrogenase (PHTHRDH), EC 1.1.1.262
   NAD+ + O-Phospho-4-hydroxy-L-threonine ⇌ 2-Amino-3-oxo-4-phosphonooxybutyrate + H+ + NADH  (cytosol)
   Genes: 1328333.3.3470_6.peg or 1328333.3.3556_7.peg
   MetaNetX MNXR85368

6. 4-hydroxythreonine-4-phosphate dehydrogenase (AMOPBHL), EC 1.1.1.262
   2-Amino-3-oxo-4-phosphonooxybutyrate + H+ → 3-Amino-2-oxopropyl phosphate + CO2  (cytosol)
   Genes: L097_RS17060 or L097_RS17445
   MetaNetX MNXR85587

7. pyridoxine 5-phosphate synthase (PDX5PSYN), EC 2.6.99.2
   3-Amino-2-oxopropyl phosphate + 1-deoxy-D-xylulose 5-phosphate → 2 H2O + H+ + Pyridoxine 5-phosphate + phosphate  (cytosol)
   Genes: 1328333.3.1569.peg
   MetaNetX MNXR8716

8. Pyridoxine 5-Phosphate Oxidase (PDX5PO), EC 1.4.3.5
   O2 + Pyridoxine 5-phosphate → Hydrogen peroxide + Pyridoxal 5-phosphate  (cytosol)
   Genes: 1328333.3.5090.peg
   MetaNetX MNXR4138

9. pyridoxine 5-phosphate oxidase (anaerboic (PDX5PO2), EC 1.4.3.5
   NAD+ + Pyridoxine 5-phosphate → H+ + NADH + Pyridoxal 5-phosphate  (cytosol)

10. 4-(phosphonooxy)threonine:NAD oxidoreductase (POTOR)
   NAD+ + O-Phospho-4-hydroxy-L-threonine ⇌ 3-Amino-2-oxopropyl phosphate + CO2 + NADH  (cytosol)
   Genes: L097_RS17445 or L097_RS17060

11. Pyridoxamine Kinase (PYDAMK), EC 2.7.1.35
   ATP + Pyridoxamine → ADP + H+ + Pyridoxamine 5-phosphate  (cytosol)
   Genes: (L097_RS15190 or L097_RS25040) or (WP_000241685.1 or L097_RS11715)
   Rhea 25107; KEGG R02493; MetaNetX MNXR103357

12. Pyridoxamine 5-Phosphate Oxidase (PYAM5POr), EC 1.4.3.5
   H2O + O2 + Pyridoxamine 5-phosphate → Hydrogen peroxide + Ammonium + Pyridoxal 5-phosphate  (cytosol)
   Genes: L097_RS25030
   MetaNetX MNXR84084

13. Pyridoxal Kinase (PYDXK), EC 2.7.1.35
   ATP + Pyridoxal → ADP + H+ + Pyridoxal 5-phosphate  (cytosol)
   Genes: 1328333.3.3107_11.peg or 1328333.3.5092_11.peg
   Rhea 10227; KEGG R00174; MetaNetX MNXR103361

14. Pyridoxine Kinase (PYDXNK), EC 2.7.1.35
   ATP + Pyridoxine → ADP + H+ + Pyridoxine 5-phosphate  (cytosol)
   Genes: (L097_RS15190 or L097_RS25040) or (WP_000241685.1 or L097_RS11715)
   Rhea 25111; KEGG R01909; MetaNetX MNXR103362